1870991.0 (lanl/friendlyNets): Arginine and proline metabolism
Organism: Massilioclostridium coli
16 reactions and 13 genes.
The model file names no subsystems; reactions are grouped by the subsystem or pathway that their identifiers have in BiGG, VMH, KEGG or MetaCyc, so a group may be only a fragment of its pathway.

reaction | equation | compartment | EC | gene rule | PMID
rxn01637_c0: N2-Acetyl-L-ornithine:2-oxoglutarate aminotransferase | 2-Oxoglutarate + N-Acetylornithine <-> 2-Acetamido-5-oxopentanoate + L-Glutamate | cytosol | 2.6.1.11 | WP_270739521.1 | -
rxn00179_c0: ATP:L-glutamate 5-phosphotransferase | L-Glutamate + ATP -> L-Glutamyl 5-phosphate + ADP | cytosol | 2.7.2.11 | WP_186996396.1 | -
rxn02373_c0: L-glutamate-5-semialdehyde:NADP+ 5-oxidoreductase (phosphorylating) | NADPH + H+ + L-Glutamyl 5-phosphate -> L-Glutamate5-semialdehyde + NADP + Phosphate | cytosol | 1.2.1.41 | WP_186996395.1 | -
rxn02374_c0: L-glutamate 5-semialdehyde dehydratase (spontaneous) | L-Glutamate5-semialdehyde -> H2O + H+ + 1-Pyrroline-5-carboxylate | cytosol | - | - | -
rxn00931_c0: L-Proline:NADP+ 5-oxidoreductase | NADP + L-Proline <-> 1-Pyrroline-5-carboxylate + NADPH + 2 H+ | cytosol | 1.5.1.2 | WP_270739197.1 | -
rxn00929_c0: L-Proline:NAD+ 5-oxidoreductase | NAD + L-Proline <-> NADH + 2 H+ + 1-Pyrroline-5-carboxylate | cytosol | 1.5.1.2 | WP_270739197.1 | -
rxn00192_c0: Acetyl-CoA:L-glutamate N-acetyltransferase | Acetyl-CoA + L-Glutamate -> N-Acetyl-L-glutamate + CoA + H+ | cytosol | 2.3.1.1 | WP_186995813.1 or WP_270739405.1 | -
rxn01636_c0: N2-Acetyl-L-ornithine:L-glutamate N-acetyltransferase | N-Acetylornithine + L-Glutamate <-> Ornithine + N-Acetyl-L-glutamate | cytosol | 2.3.1.35 | WP_186995813.1 | -
rxn01019_c0: Carbamoyl-phosphate:L-ornithine carbamoyltransferase | Ornithine + Carbamoylphosphate -> Phosphate + H+ + Citrulline | cytosol | 2.1.3.3 | WP_270739961.1 | -
rxn00470_c0: L-ornithine carboxy-lyase (putrescine-forming) | Ornithine + H+ -> CO2 + Putrescine | cytosol | 4.1.1.17 | - | -
rxn15947_c0: carboxyspermidine:NADP+ oxidoreductase | NADPH + H+ + Putrescine + L-Aspartate4-semialdehyde <-> H2O + NADP + (2S)-2-amino-5-[(3-aminopropyl)amino]pentanoate | cytosol | 1.5.1.-, 1.5.1.43 | WP_186995881.1 | -
rxn15949_c0: carboxyspermidine carboxy-lyase (spermidine-forming) | (2S)-2-amino-5-[(3-aminopropyl)amino]pentanoate + H+ -> CO2 + Spermidine | cytosol | 4.1.1.-, 4.1.1.96 | WP_270739936.1 | -
rxn01917_c0: ATP:N-acetyl-L-glutamate 5-phosphotransferase | ATP + N-Acetyl-L-glutamate <-> n-acetylglutamyl-phosphate + ADP | cytosol | 2.7.2.8 | WP_069988121.1 | -
rxn02465_c0: N-acetyl-L-glutamate-5-semialdehyde:NADP+ 5-oxidoreductase (phosphrylating) | NADPH + H+ + n-acetylglutamyl-phosphate -> NADP + Phosphate + 2-Acetamido-5-oxopentanoate | cytosol | 1.2.1.38 | WP_270739534.1 | -
rxn00405_c0: L-arginine carboxy-lyase (agmatine-forming) | L-Arginine + H+ -> Agmatine + CO2 | cytosol | 4.1.1.19 | WP_069988227.1 | -
rxn00858_c0: Agmatine amidinohydrolase | H2O + Agmatine -> Urea + Putrescine | cytosol | 3.5.3.11 | WP_186995882.1 | -

Genes: WP_186996396.1, WP_186995813.1, WP_270739405.1, WP_270739521.1, WP_069988227.1, WP_069988121.1, WP_270739197.1, WP_186995882.1, WP_186996395.1, WP_270739534.1, WP_270739961.1, WP_270739936.1, WP_186995881.1